AGORA2 Salmonella enterica subsp enterica serovar Agona str 49 E 09, a genome-scale metabolic model of Salmonella enterica subsp enterica serovar Agona str 49 E 09: subsystems with one or two reactions

Toluene degradation
- (Hydroxymethylphenyl)succinyl-CoA + NAD+ <-> Benzoylsuccinyl-CoA + H+ + NADH in the cytosol. (3S)-3-Hydroxyacyl-CoA:NAD+ oxidoreductase, encoded by SA49_RS25495 or SA49_RS09505.
- 4-Methylmuconolactone <-> 3-Methylmuconolactone in the cytosol. 4-Carboxymethyl-4-methylbut-2-en-1,4-olide methylmutase, encoded by WP_000098736.1.

Carbon fixation pathways in prokaryotes
- 3-hydroxypropanoyl-CoA(4-) <-> H2O + acryloyl-CoA(4-) in the cytosol. 3-Hydroxypropionyl-CoA hydro-lyase, encoded by (SA49_RS25495 or SA49_RS09505) or (SA49_RS18420 or WP_001069128.1).

alpha-Linolenic acid metabolism
- 8-[(1R,2R)-3-Oxo-2-{(Z)-pent-2-enyl}cyclopentyl]octanoate + NADP+ <-> 9(S),13(S)-12-Oxo-PDA + H+ + NADPH in the cytosol. 8-[(1R,2R)-3-oxo-2-{(Z)-pent-2-enyl}cyclopentyl]octanoate:NADP+ 4-oxidoreductase, encoded by WP_000814346.1.

Glycine, serine and threonine metabolism
- 2-Aminobut-2-enoate + H2O <-> 2-Oxobutanoate + Ammonium in the cytosol. 2-Aminobut-2-enoate aminohydrolase (spontaneous), encoded by SA49_RS18735.

Phosphonate and phosphinate metabolism
- (2-Aminoethyl)phosphonate + Pyruvate -> L-alanine + Phosphonoacetaldehyde in the cytosol. 2 aminoethylphosphonate pyruvate transaminase (EC 2.6.1.37), encoded by SA49_RS24910.

Atrazine degradation
- Biuret + H2O <-> Allophanate + Ammonium in the cytosol. biuret amidohydrolase, encoded by SA49_RS28030 or WP_000114987.1.
- Biuret + H2O + H+ <-> CO2 + Ammonium + Urea in the cytosol. Biuret amidohydrolase, encoded by WP_000114987.1 or SA49_RS28030.

Transport, extracellular
- Benzamide [extracellular space] <-> Benzamide [periplasm]. Benzamide diffusion extracellular to periplasm, no gene assigned.

Benzoate degradation
- cis-1,2-dihydroxycyclohexa-3,5-diene-1-carboxylate + NAD+ -> Catechol + CO2 + H+ + NADH in the cytosol. 1,2-dihydrodihydroxybenzoate dehydrogenase (EC 1.3.1.25), encoded by WP_001112174.1.
- 4-Carboxy-2-hydroxymuconate semialdehyde + H2O <-> 4-Carboxy-2-oxo-4-pentenoate + Formate + H+ in the cytosol. 4-Carboxy-2-hydroxymuconate semialdehyde Hydrolase, encoded by WP_001098923.1 or SA49_RS09220.

C5-branched dibasic acid metabolism
- (3S)-Citryl-CoA <-> Acetyl-CoA + H+ + Oxaloacetate in the cytosol. (3S)-citryl-CoA oxaloacetate-lyase (acetyl-CoA-forming), encoded by WP_000478653.1 or SA49_RS15205.

Oxidative phosphorylation
- 2 Ferrocytochrome C + Hydrogen peroxide + 2 H+ -> 2 Ferricytochrome c + 2 H2O in the cytosol. Cytochrome c peroxidase (EC 1.11.1.5), encoded by WP_000724476.1.
- H2O + Diphosphate -> H+ + 2 phosphate in the cytosol. Inorganic Diphosphatase (EC 3.6.1.1), encoded by (SA49_RS22040 or WP_000055079.1) or WP_001231950.1.

Biosynthesis of siderophore group nonribosomal peptides
- H2O + Isochorismate -> 2,3-Dihydro-2,3-dihydroxybenzoate + Pyruvate in the cytosol. isochorismatase (EC 3.3.2.1), encoded by SA49_RS10860 or WP_001007164.1.
- 2,3-Dihydro-2,3-dihydroxybenzoate + NAD+ <-> 2,3-Dihydroxybenzoate + H+ + NADH in the cytosol. 2,3-dihydro-2,3-dihydroxybenzoate dehydrogenase (EC 1.3.1.28), encoded by SA49_RS10865.

Nicotine degradation
- 2,6-Dihydroxypseudooxynicotine + H2O <-> 2,6-Dihydroxypyridine + 4-Methylaminobutyrate + H+ in the cytosol. 2,6-dihydroxypseudooxynicotine hydrolase, encoded by WP_001098923.1 or SA49_RS09220.
- 2,3-Dimethylmalate <-> Propionate + Pyruvate in the cytosol. 2,3-Dimethylmalate pyruvate-lyase, encoded by WP_000640013.1.

tRNA Charging
- L-Glutamyl-tRNA(Glu) + H+ + NADPH -> L-Glutamate 1-semialdehyde + NADP+ + tRNA (Glu) in the cytosol. glutamyl-tRNA reductase (EC 1.2.1.70), encoded by WP_000173208.1 or SA49_RS17940.
- ATP + L-glutamate + tRNA (Glu) -> AMP + L-Glutamyl-tRNA(Glu) + Diphosphate in the cytosol. Glutamyl-tRNA synthetase (EC 6.1.1.17), encoded by SA49_RS09380.

Inorganic ion metabolism
- Mercury + NADP+ <-> H+ + Hg2+ + NADPH in the cytosol. Hg:NADP+ oxidoreductase, encoded by SA49_RS09095.

Xylene degradation
- 2-Hydroxy-6-oxo-7-methylocta-2,4-dienoate + H2O <-> H+ + Isobutyrate, 2-Methylpropanoate + 2-Oxopent-4-enoate in the cytosol. 2-Hydroxy-6-oxo-7-methylocta-2,4-dienoate acylhydrolase, encoded by SA49_RS09220 or WP_001098923.1.
- Acetate + H+ + 2-Oxopent-4-enoate <-> 2-Hydroxy-6-oxo-hept-2,4-dienoate + H2O in the cytosol. 2-hydroxymuconic semi-aldehyde (m-xylene), encoded by WP_001098923.1 or SA49_RS09220.

Arachidonic acid metabolism
- 5(S)-HPETE(1-) + 2 Reduced glutathione -> 5(S)-HETE + Oxidized glutathione + H2O in the cytosol. Glutathione Peroxidase (EC 1.11.1.9), encoded by SA49_RS14515 or WP_001181566.1.

Histone phosphorylation
- Protein serine <-> [Protein]-D-serine in the cytosol. [Protein]-L-serine epimerase, encoded by WP_000201803.1 or SA49_RS24295.
- ATP + Protein histidine -> ADP + H+ + Protein N-pros-phosphohistidine in the cytosol. ATP:protein-L-histidine N(pi)-phosphotransferase, encoded by SA49_RS16015 or WP_000095689.1 or SA49_RS09750.

Limonene and pinene degradation
- cis-2-Methyl-5-isopropylhexa-2,5-dienal + H2O + NAD+ <-> cis-2-Methyl-5-isopropylhexa-2,5-dienoic acid + 2 H+ + NADH in the cytosol. cis-2-Methyl-5-isopropylhexa-2,5-dienal dehydrogenase, encoded by WP_001289141.1 or WP_000799940.1 or SA49_RS11425.
- H2O + NAD+ + trans-2-Methyl-5-isopropylhexa-2,5-dienal <-> 2 H+ + NADH + trans-2-Methyl-5-isopropylhexa-2,5-dienoic acid in the cytosol. trans-2-Methyl-5-isopropylhexa-2,5-dienal dehydrogenase, encoded by SA49_RS11425 or WP_001289141.1 or WP_000799940.1.

Naphthalene degradation
- 2-Methylnaphthalene + Fumarate -> Naphthyl-2-methyl-succinic acid in the cytosol. Spore photoproduct lyase (EC 4.1.99.-), encoded by WP_001076978.1.
- Naphthyl-2-methyl-succinic acid + Succinyl-CoA <-> Naphthyl-2-methyl-succinyl-CoA + Succinate in the cytosol. Acetyl-CoA:acetoacetyl-CoA transferase, alpha subunit (EC 2.8.3.8) (EC 2.8.3.-), encoded by SA49_RS14435 and SA49_RS14435.

D-Arginine and D-ornithine metabolism
- Ornithine <-> D-ornithinium(1+) in the cytosol. Ornithine racemase, encoded by SA49_RS09505 or SA49_RS25495.

Oxalate metabolism
- ATP + CoA + H+ + oxalate(2-) <-> AMP + oxalyl-CoA + Diphosphate in the cytosol. Oxalate:CoA ligase (AMP-forming) (EC 6.2.1.8), encoded by SA49_RS09190 or WP_000153653.1.

Cyanoamino acid metabolism
- (Z)-Phenylacetaldehyde oxime <-> Benzyl cyanide + H2O in the cytosol. (Z)-phenylacetaldehyde-oxime hydro-lyase, encoded by SA49_RS18065 or WP_000197892.1 or SA49_RS23805.

Aminophosphonate metabolism
- H2O + Phosphonoacetaldehyde -> Acetaldehyde + phosphate in the cytosol. phosphonoacetaldehyde hydrolase (EC 3.11.1.1), encoded by SA49_RS24915 or WP_001079739.1.

CoA catabolism
- H2O + pantetheine -> cysteaminium + (R)-Pantothenate in the cytosol. (R)-Pantetheine Amidohydrolase (EC 3.5.1.92), encoded by WP_000368450.1 or SA49_RS14675.
- N-[(R)-pantothenoyl]-L-cysteinate + ATP <-> N-((R)-4-Phosphopantothenoyl)-L-cysteine + ADP + H+ in the cytosol. ATP:Pantothenate 4-Phosphotransferase (EC 2.7.1.33), encoded by SA49_RS23135.

Lipoate metabolism
- ATP + Lipoate <-> lipoyl-AMP(1-) + Diphosphate in the cytosol. RE1944 (EC 2.3.1.65), encoded by SA49_RS26300 or SA49_RS26295.

Phosphatidylinositol phosphate metabolism
- H2O + 1-phosphatidyl-1D-myo-inositol 3-phosphate(3-) <-> 1-phosphatidyl-1D-myo-inositol(1-) + phosphate in the cytosol. RE3270C, encoded by WP_000106854.1.

Carbon fixation in photosynthetic organisms
- H2O + Sedoheptulose 1,7-bisphosphate -> phosphate + Sedoheptulose 7-phosphate in the cytosol. Sedoheptulose 1,7-bisphosphate 1-phosphohydrolase, encoded by SA49_RS08990.

Isoquinoline alkaloid biosynthesis
- 5-Hydroxyxanthotoxin + S-Adenosyl-L-methionine <-> S-Adenosyl-L-homocysteine + 5,8-Dimethoxypsoralen + H+ in the cytosol. S-Adenosyl-L-methionine:5-hydroxyfuranocoumarin O-methyltransferase, encoded by WP_006493488.1.
- S-Adenosyl-L-methionine + Phospholipid olefinic fatty acid <-> S-Adenosyl-L-homocysteine + H+ + Phospholipid methylene fatty acid in the cytosol. S-Adenosyl-L-methionine:unsaturated-phospholipid methyltransferase, encoded by SA49_RS25555.

Bile acid synthesis
- NAD+ + 5beta-cholestane-3alpha,7alpha,26-triol <-> H+ + NADH + 3alpha,7alpha-dihydroxy-5beta-cholestan-26-al in the cytosol. Alcohol Dehydrogenase Bile Acid Biosynthesis, encoded by WP_000152567.1 or WP_000864936.1 or SA49_RS22390 or SA49_RS17815 or SA49_RS16915.